Selenocompound metabolism - Pseudomonas sp. ML2-2023-3
KEGG pathway psml00450
Organism: Pseudomonas sp. ML2-2023-3 (Prokaryotes > Bacteria > other Gammaproteobacteria > Pseudomonas)
Genes are placed on KEGG's reference pathway by orthology. The organism may not use every step.
Only part of this genome's gene assignments is listed here.
Class: Metabolism > Metabolism of other amino acids

Reactions
Selenate => Adenylyl selenate. ATP + Selenate <=> Diphosphate + Adenylyl selenate (R04929, EC 2.7.7.4). Catalysed by bifunctional enzyme CysN/CysC: cysN (V6P94_23045); sulfate adenylyltransferase subunit 2: cysD (V6P94_23050).
L-Selenocystathionine => Selenohomocysteine. L-Selenocystathionine + H2O <=> Selenohomocysteine + Ammonia + Pyruvate (R04941, EC 4.4.1.13). Catalysed by cysteine-S-conjugate beta-lyase: metC (V6P94_19105).
Selenohomocysteine => L-Selenomethionine. Selenohomocysteine + 5-Methyltetrahydropteroyltri-L-glutamate <=> L-Selenomethionine + Tetrahydropteroyltri-L-glutamate (R09365, EC 2.1.1.13, 2.1.1.14). Catalysed by 5-methyltetrahydrofolate--homocysteine methyltransferase: metH (V6P94_14285); 5-methyltetrahydropteroyltriglutamate--homocysteine methyltransferase: V6P94_16605.
L-Selenomethionine => Selenomethionyl-tRNA(Met). ATP + L-Selenomethionine + tRNA(Met) <=> AMP + Diphosphate + Selenomethionyl-tRNA(Met) (R04773, EC 6.1.1.10). Catalysed by methionyl-tRNA synthetase: metG (V6P94_08355).
